Cardiolipin Biosynthesis CL(i-15:0/a-21:0/a-21:0/i-24:0) (SMP0425428)

Organism: Mus musculus
Category: Metabolite Pathway / Metabolic

Summary:
Cardiolipin (CL) is an important component of the inner mitochondrial membrane where it constitutes about 20% of the total lipid composition. It is essential for the optimal function of numerous enzymes that are involved in mitochondrial energy metabolism (Wikipedia). Cardiolipin biosynthesis occurs mainly in the mitochondria, but there also exists an alternative synthesis route for CDP-diacylglycerol that takes place in the endoplasmic reticulum. This second route may supplement this pathway. All membrane-localized enzymes are coloured dark green in the image. First, dihydroxyacetone phosphate (or glycerone phosphate) from glycolysis is used by the cytosolic enzyme glycerol-3-phosphate dehydrogenase [NAD(+)] to synthesize sn-glycerol 3-phosphate. Second, the mitochondrial outer membrane enzyme glycerol-3-phosphate acyltransferase esterifies an acyl-group to the sn-1 position of sn-glycerol 3-phosphate to form 1-acyl-sn-glycerol 3-phosphate (lysophosphatidic acid or LPA). Third, the enzyme 1-acyl-sn-glycerol-3-phosphate acyltransferase converts LPA into phosphatidic acid (PA or 1,2-diacyl-sn-glycerol 3-phosphate) by esterifying an acyl-group to the sn-2 position of the glycerol backbone. PA is then transferred to the inner mitochondrial membrane to continue cardiolipin synthesis. Fourth, magnesium-dependent phosphatidate cytidylyltransferase catalyzes the conversion of PA into CDP-diacylglycerol. Fifth, CDP-diacylglycerol--glycerol-3-phosphate 3-phosphatidyltransferase synthesizes phosphatidylglycerophosphate (PGP). Sixth, phosphatidylglycerophosphatase and protein-tyrosine phosphatase dephosphorylates PGP to form phosphatidylglycerol (PG). Last, cardiolipin synthase catalyzes the synthesis of cardiolipin by transferring a phosphatidyl group from a second CDP-diacylglycerol to PG. It requires a divalent metal cation cofactor.

References:
PMID 3027100, PMID 3755721, PMID 3015943, PMID 1721057, PMID 16682971, PMID 16141072